A KEGG organism pathway
Organism: Rickettsia typhi Wilmington (Prokaryotes > Bacteria > Alphaproteobacteria > Rickettsia)
The steps and any description are KEGG's general ones. This genome's genes are matched to them by orthology.

[Genes]
  nudH (RT0228): dinucleoside polyphosphate hydrolase, invasion protein A [K08311; EC 3.6.1.-]
  rne (RT0248): ribonuclease E [K08300; EC 3.1.26.12]
  pnp (RT0489): Polynucleotide phosphorylase [K00962; EC 2.7.7.8]
  rhlE (RT0661): probable ATP-dependent RNA helicase RhlE [K05592; EC 5.6.2.7]
  rho (RT0513): transcription termination factor Rho [K03628]
  RT0428: conserved hypothetical protein [K12574; EC 3.1.-.-]
  dnaK (RT0176): chaperone protein DnaK [K04043]
  groEL (RT0617): 60 kDa chaperonin [K04077; EC 5.6.1.7]
  pcnB (RT0014): NTP polymerase [K00970; EC 2.7.7.19]

The pathway described above: RNA degradation - Rickettsia typhi Wilmington
KEGG pathway rty03018
Class: Genetic Information Processing > Folding, sorting and degradation
